AGORA2 Bacteroides sp 3 1 33FAA: Peptide metabolism
Organism: Bacteroides sp 3 1 33FAA
18 reactions and 6 genes.

- L-alanyl-L-aspartate + Water ⇌ L-alanine + L-aspartate in the cytosol. Hydrolysis of L-alanyl-L-aspartate (EC 3.4.11.23), encoded by 457391.3.peg.1292 or 457391.3.peg.1292 or 457391.3.peg.1787 or 457391.3.peg.2298 or 457391.3.peg.2808 or 457391.3.peg.3987 or 457391.3.peg.746. MetaNetX MNXR63966.
- L-alanyl-L-glutamine + Water ⇌ L-alanine + L-glutamine in the cytosol. Hydrolysis of L-alanyl-L-glutamine (EC 3.4.11.23), encoded by 457391.3.peg.1292 or 457391.3.peg.1292 or 457391.3.peg.1787 or 457391.3.peg.2298 or 457391.3.peg.2808 or 457391.3.peg.3987 or 457391.3.peg.746. MetaNetX MNXR63967.
- L-alanyl-L-glutamate + Water ⇌ L-alanine + L-glutamate in the cytosol. Hydrolysis of L-alanyl-L-glutamate (EC 3.4.11.23), encoded by 457391.3.peg.1292 or 457391.3.peg.1292 or 457391.3.peg.1787 or 457391.3.peg.2298 or 457391.3.peg.2808 or 457391.3.peg.3987 or 457391.3.peg.746. MetaNetX MNXR46338.
- L-alanylglycine + Water ⇌ L-alanine + Glycine in the cytosol. Hydrolysis of L-alanylglycine (EC 3.4.11.23), encoded by 457391.3.peg.1292 or 457391.3.peg.1292 or 457391.3.peg.1787 or 457391.3.peg.2298 or 457391.3.peg.2808 or 457391.3.peg.3987 or 457391.3.peg.746. MetaNetX MNXR63968.
- L-alanyl-L-histidine + Water ⇌ L-alanine + L-histidine in the cytosol. Hydrolysis of L-alanyl-L-histidine (EC 3.4.11.23), encoded by 457391.3.peg.1292 or 457391.3.peg.1292 or 457391.3.peg.1787 or 457391.3.peg.2298 or 457391.3.peg.2808 or 457391.3.peg.3987 or 457391.3.peg.746. MetaNetX MNXR63969.
- L-alanyl-L-leucine + Water ⇌ L-alanine + L-leucine in the cytosol. Hydrolysis of L-alanyl-L-leucine (EC 3.4.11.23), encoded by 457391.3.peg.1292 or 457391.3.peg.1292 or 457391.3.peg.1787 or 457391.3.peg.2298 or 457391.3.peg.2808 or 457391.3.peg.3987 or 457391.3.peg.746. MetaNetX MNXR14387.
- L-alanyl-L-threonine + Water ⇌ L-alanine + L-threonine in the cytosol. Hydrolysis of L-alanyl-L-threonine (EC 3.4.11.23), encoded by 457391.3.peg.1292 or 457391.3.peg.1292 or 457391.3.peg.1787 or 457391.3.peg.2298 or 457391.3.peg.2808 or 457391.3.peg.3987 or 457391.3.peg.746. MetaNetX MNXR80879.
- Water + L-methionyl-L-alanine ⇌ L-alanine + L-methionine in the cytosol. Hydrolysis of L-methionyl-L-alanine (EC 3.4.11.23), encoded by 457391.3.peg.1292 or 457391.3.peg.1292 or 457391.3.peg.1787 or 457391.3.peg.2298 or 457391.3.peg.2808 or 457391.3.peg.3987 or 457391.3.peg.746. MetaNetX MNXR80876.
- Glycyl-L-methionine + Water ⇌ Glycine + L-methionine in the cytosol. Hydrolysis of Glycyl-L-methionine (EC 3.4.11.23), encoded by 457391.3.peg.1292 or 457391.3.peg.1292 or 457391.3.peg.1787 or 457391.3.peg.2298 or 457391.3.peg.2808 or 457391.3.peg.3987 or 457391.3.peg.746. MetaNetX MNXR63965.
- Glycyl-L-asparagine + Water ⇌ L-asparagine + Glycine in the cytosol. Hydrolysis of Glycyl-L-asparagine (EC 3.4.11.23), encoded by 457391.3.peg.1292 or 457391.3.peg.1292 or 457391.3.peg.1787 or 457391.3.peg.2298 or 457391.3.peg.2808 or 457391.3.peg.3987 or 457391.3.peg.746. MetaNetX MNXR63971.
- Glycyl-L-aspartate + Water ⇌ L-aspartate + Glycine in the cytosol. Hydrolysis of Glycyl-L-aspartate (EC 3.4.11.23), encoded by 457391.3.peg.1292 or 457391.3.peg.1292 or 457391.3.peg.1787 or 457391.3.peg.2298 or 457391.3.peg.2808 or 457391.3.peg.3987 or 457391.3.peg.746. MetaNetX MNXR63975.
- Glycyl-L-glutamine + Water ⇌ L-glutamine + Glycine in the cytosol. Hydrolysis of Glycyl-L-glutamine (EC 3.4.11.23), encoded by 457391.3.peg.1292 or 457391.3.peg.1292 or 457391.3.peg.1787 or 457391.3.peg.2298 or 457391.3.peg.2808 or 457391.3.peg.3987 or 457391.3.peg.746. MetaNetX MNXR63972.
- Glycyl-L-glutamate + Water ⇌ L-glutamate + Glycine in the cytosol. Hydrolysis of Glycyl-L-glutamate (EC 3.4.11.23), encoded by 457391.3.peg.1292 or 457391.3.peg.1292 or 457391.3.peg.1787 or 457391.3.peg.2298 or 457391.3.peg.2808 or 457391.3.peg.3987 or 457391.3.peg.746. MetaNetX MNXR63973.
- Glycylleucine + Water ⇌ Glycine + L-leucine in the cytosol. Hydrolysis of Glycylleucine (EC 3.4.11.2), encoded by 457391.3.peg.1292 or 457391.3.peg.1292 or 457391.3.peg.1787 or 457391.3.peg.2298 or 457391.3.peg.2808 or 457391.3.peg.3987 or 457391.3.peg.746. MetaNetX MNXR100349.
- Glycylphenylalanine + Water ⇌ Glycine + L-phenylalanine in the cytosol. Hydrolysis of Glycylphenylalanine (EC 3.4.11.2), encoded by 457391.3.peg.1292 or 457391.3.peg.1292 or 457391.3.peg.1787 or 457391.3.peg.2298 or 457391.3.peg.2808 or 457391.3.peg.3987 or 457391.3.peg.746. MetaNetX MNXR100357.
- Glycylproline + Water ⇌ Glycine + L-proline in the cytosol. Hydrolysis of Prolylglycine (EC 3.4.13.18), encoded by 457391.3.peg.1292 or 457391.3.peg.1292 or 457391.3.peg.1787 or 457391.3.peg.2298 or 457391.3.peg.2808 or 457391.3.peg.3987 or 457391.3.peg.746. MetaNetX MNXR100360.
- Glycyl-L-tyrosine + Water ⇌ Glycine + L-tyrosine in the cytosol. Hydrolysis of Glycyl-L-tyrosine (EC 3.4.11.23), encoded by 457391.3.peg.1292 or 457391.3.peg.1292 or 457391.3.peg.1787 or 457391.3.peg.2298 or 457391.3.peg.2808 or 457391.3.peg.3987 or 457391.3.peg.746. MetaNetX MNXR29607.
- Gly-Cys + Water → L-cysteine + Glycine in the cytosol. Gly-Cys aminopeptidase, encoded by 457391.3.peg.1292 or 457391.3.peg.1292 or 457391.3.peg.1787 or 457391.3.peg.2298 or 457391.3.peg.2808 or 457391.3.peg.3987 or 457391.3.peg.746. MetaNetX MNXR29604.

Genes: 457391.3.peg.1292, 457391.3.peg.1787, 457391.3.peg.2298, 457391.3.peg.2808, 457391.3.peg.3987, 457391.3.peg.746